Vitamin B6 metabolism - Marinobacter sp. NP-4(2019)
KEGG pathway manp00750
Organism: Marinobacter sp. NP-4(2019) (Prokaryotes > Bacteria > other Gammaproteobacteria > Marinobacter)
Genes are placed on KEGG's reference pathway by orthology. The organism may not use every step.
Class: Metabolism > Metabolism of cofactors and vitamins

Pyridoxal phosphate biosynthesis, erythrose-4P => pyridoxal-P (module M00124, partly present)
(1) D-Erythrose 4-phosphate <=> 4-Phospho-D-erythronate. D-Erythrose 4-phosphate + NAD+ + H2O <=> 4-Phospho-D-erythronate + NADH + H+ (R01825, EC 1.2.1.72). Catalysed by D-erythrose 4-phosphate dehydrogenase: gapA (EHN06_16110).
(2) 4-Phospho-D-erythronate <=> 2-Oxo-3-hydroxy-4-phosphobutanoate. 4-Phospho-D-erythronate + NAD+ <=> 2-Oxo-3-hydroxy-4-phosphobutanoate + NADH + H+ (R04210, EC 1.1.1.290). Catalysed by erythronate-4-phosphate dehydrogenase: pdxB (EHN06_12080).
(3) 2-Oxo-3-hydroxy-4-phosphobutanoate <=> O-Phospho-4-hydroxy-L-threonine. O-Phospho-4-hydroxy-L-threonine + 2-Oxoglutarate <=> 2-Oxo-3-hydroxy-4-phosphobutanoate + L-Glutamate (R05085, EC 2.6.1.52). Catalysed by phosphoserine aminotransferase: serC (EHN06_08420), serC (EHN06_16390).
(4) O-Phospho-4-hydroxy-L-threonine => 2-Amino-3-oxo-4-phosphonooxybutyrate. O-Phospho-4-hydroxy-L-threonine + NAD+ <=> 2-Amino-3-oxo-4-phosphonooxybutyrate + NADH + H+ (R05681, EC 1.1.1.262). Catalysed by 4-hydroxythreonine-4-phosphate dehydrogenase: pdxA (EHN06_18050).
(5) 2-Amino-3-oxo-4-phosphonooxybutyrate => 3-Amino-2-oxopropyl phosphate. 2-Amino-3-oxo-4-phosphonooxybutyrate <=> 3-Amino-2-oxopropyl phosphate + CO2 (R07406, EC 1.1.1.262). Catalysed by 4-hydroxythreonine-4-phosphate dehydrogenase: pdxA.
(6) 3-Amino-2-oxopropyl phosphate => Pyridoxine phosphate. 3-Amino-2-oxopropyl phosphate + 1-Deoxy-D-xylulose 5-phosphate <=> Pyridoxine phosphate + Orthophosphate + 2 H2O (R05838, EC 2.6.99.2). Catalysed by pyridoxine 5-phosphate synthase: EHN06_05740.
(7) Pyridoxine phosphate => Pyridoxal phosphate. Reaction R00278. No gene is listed for this step.

Further reactions
  O-Phospho-4-hydroxy-L-threonine => 4-Hydroxy-L-threonine. O-Phospho-4-hydroxy-L-threonine + H2O <=> 4-Hydroxy-L-threonine + Orthophosphate (R05086, EC 4.2.3.1). Catalysed by threonine synthase: EHN06_05630.
